SRR9220178.asm1 (Gibbons-Lab/2021_microbiome_course_data): Cell Wall/Membrane/Envelope Metabolism
Organism: an organism or community that the file does not name
5 reactions and 5 genes.
The model file names no subsystems; reactions are grouped by the subsystem or pathway that their identifiers have in BiGG, VMH, KEGG or MetaCyc, so a group may be only a fragment of its pathway.

1. Myo-inositol 1-phosphatase
   H2O + 1D-myo-Inositol 1-phosphate → Myo-Inositol + Phosphate  (cytosol)
   Genes: k141_33_8

2. UDP-N-acetylglucosamine diphosphorylase
   N-Acetyl-D-glucosamine 1-phosphate + UTP + H+ → Diphosphate + UDP-N-acetyl-D-glucosamine  (cytosol)
   Genes: k141_9_39

3. UDP-N-acetylglucosamine 1-carboxyvinyltransferase
   Phosphoenolpyruvate + UDP-N-acetyl-D-glucosamine → Phosphate + UDP-N-acetyl-3-O-(1-carboxyvinyl)-D-glucosamine  (cytosol)
   Genes: k141_13_159 or k141_13_37

4. Diacylglycerol kinase
   ATP + 1,2-diacyl-sn-glycerol 3-phosphate (MRSA) → ADP + H+ + Phosphatidic acid  (cytosol)
   Genes: k141_22_33

5. Phosphatidate phosphatase
   H2O + Phosphatidic acid → 1,2-diacyl-sn-glycerol 3-phosphate (MRSA) + Phosphate  (cytosol)

Genes: k141_22_33, k141_33_8, k141_13_159, k141_13_37, k141_9_39